One subsystem of 249188.3 (emmamglass/ProbioticsAndWomensHealth), a genome-scale metabolic model of Parahaemophilus pittmaniae: 17 reactions and 16 genes.
The model file names no subsystems; reactions are grouped by the subsystem or pathway that their identifiers have in BiGG, VMH, KEGG or MetaCyc, so a group may be only a fragment of its pathway.
Gene identifiers with a prefix, such as hpit:NCTC13334_01762, appear to be sequence matches in KEGG and can belong to other species.

reaction | equation | compartment | EC | gene rule | PMID
Gtp 8,9-Hydrolase | H2O + GTP => Formamidopyrimidine nucleoside triphosphate + H+ | cytosol | 3.5.4.16 | hpit:NCTC13334_01762 or ful:C4N20_06915 | -
Formamidopyrimidine Nucleoside Triphosphate Amidohydrolase | H2O + Formamidopyrimidine nucleoside triphosphate <=> 2,5-Diaminopyrimidine nucleoside triphosphate + Formate + H+ | cytosol | 3.5.4.16 | hpit:NCTC13334_01762 or ful:C4N20_06915 | -
2,5-Diaminopyrimidine Nucleoside Triphosphate Mutase | 2,5-Diaminopyrimidine nucleoside triphosphate <=> 2,5-Diamino-6-(5'-triphosphoryl-3',4'-trihydroxy-2'-oxopentyl)- amino-4-oxopyrimidine | cytosol | 3.5.4.16 | hpit:NCTC13334_01762 or ful:C4N20_06915 | -
2-Amino-4-Hydroxy-6-(Erythro-1,2,3-Trihydroxypropyl) Dihydropteridine Triphosphate Hydrolase | 2,5-Diamino-6-(5'-triphosphoryl-3',4'-trihydroxy-2'-oxopentyl)- amino-4-oxopyrimidine => H2O + 7,8-Dihydroneopterin 3'-triphosphate | cytosol | 3.5.4.16 | hpit:NCTC13334_01762 or ful:C4N20_06915 | -
2-Amino-4-Hydroxy-6-(Erythro-1,2,3-Trihydroxypropyl) Dihydropteridine Triphosphate Phosphohydrolase (Alkaline Optimum) | 7,8-Dihydroneopterin 3'-triphosphate + 3 H2O => Dihydroneopterin + 3 Phosphate + 2 H+ | cytosol | 3.1.3.1 | llm:llmg_1854 | -
Dihydroneopterin Aldolase | Dihydroneopterin <=> Glycolaldehyde + 6-hydroxymethyl dihydropterin | cytosol | 4.1.2.25 | hpit:NCTC13334_00219 | -
2-amino-4-hydroxy-6-hydroxymethyldihydropteridine diphosphokinase | ATP + 6-hydroxymethyl dihydropterin <=> 2-Amino-4-hydroxy-6-hydroxymethyl-7-8-dihydropteridinediphosphate + AMP + 2 H+ | cytosol | 2.7.6.3 | hpit:NCTC13334_01440 | -
(2-amino-4-hydroxy-7,8-dihydropteridin-6-yl)methyl-diphosphate:4-aminobenzoate 2-amino-4-hydroxydihydropteridine-6-methenyltransferase | ABEE + 2-Amino-4-hydroxy-6-hydroxymethyl-7-8-dihydropteridinediphosphate => PPi + Dihydropteroate | cytosol | 2.5.1.15 | hpit:NCTC13334_01737 | -
7,8-dihydrofolate synthetase | Dihydropteroate + ATP + L-Glutamate => Dihydrofolate + ADP + Phosphate + H+ | cytosol | 6.3.2.12, 6.3.2.17 | hpit:NCTC13334_01547 | -
2-Amino-4-hydroxy-6-hydroxymethyl-7,8-dihydropteridine:4- | ABEE + 6-hydroxymethyl dihydropterin <=> H2O + Dihydropteroate | cytosol | 2.5.1.15 | hpit:NCTC13334_01737 | -
Dihydroneopterin triphosphate pyrophosphatase | H2O + 7,8-Dihydroneopterin 3'-triphosphate => Dihydroneopterin phosphate + PPi + H+ | cytosol | 3.6.1.-, 3.6.1.67 | hpit:NCTC13334_01068 or aact:ACT75_09445 | -
2-Amino-4-Hydroxy-6-(Erythro-1,2,3-Trihydroxypropyl) Dihydropteridine Triphosphate Lyase | 7,8-Dihydroneopterin 3'-triphosphate <=> 6-Pyruvoyltetrahydropterin + Triphosphate | cytosol | 4.2.3.12 | hpit:NCTC13334_01342 | -
7,8-Dihydroneopterin 3'-Triphosphate Acetaldehyde-Lyase (6-Carboxy-5,6,7,8-Tetrahydropterin And Triphosphate-Forming) | H2O + 7,8-Dihydroneopterin 3'-triphosphate <=> 2-amino-4-oxo-3,4,5,6,7,8-hexahydropteridine-6-carboxylate + H+ + Acetaldehyde + Triphosphate | cytosol | 4.1.2.50 | hpit:NCTC13334_01342 | -
Molybdenum Cofactor Biosynthesis Protein 1 | H2O + GTP => 8-amino-2,12,12-trihydroxy-4,4a,5a,6,9,10,11,11a,12,12a-decahydro-[1,3,2]dioxaphosphinino[4',5':5,6]pyrano[3,2-g]pteridine 2-oxide + PPi + H+ | cytosol | 4.1.99.18 | hpr:PARA_16750 | -
Aminodeoxychorismate Synthase | L-Glutamine + Chorismate <=> ADC + L-Glutamate | cytosol | 2.6.1.85 | hpit:NCTC13334_01281 or rha:RHA1_ro06665 or hpit:NCTC13334_01280 | -
Aminodeoxychorismate Lyase | ADC => ABEE + Pyruvate + H+ | cytosol | 4.1.3.38 | hpit:NCTC13334_01279 | -
7-carboxy-7-carbaguanine:ammonia ligase (ADP-forming) | 2-amino-4-oxo-4,7-dihydro-3H-pyrrolo[2,3-d]pyrimidine-5-carboxylate + ATP + NH3 => 7-Cyano-7-deazaguanine + H2O + ADP + Phosphate + H+ | cytosol | 6.3.4.20 | hpit:NCTC13334_01343 | -

Genes: llm:llmg_1854, hpit:NCTC13334_01547, hpit:NCTC13334_00219, hpit:NCTC13334_01762, ful:C4N20_06915, hpr:PARA_16750, hpit:NCTC13334_01281, rha:RHA1_ro06665, hpit:NCTC13334_01280, hpit:NCTC13334_01440, hpit:NCTC13334_01343, hpit:NCTC13334_01068, aact:ACT75_09445, hpit:NCTC13334_01342, hpit:NCTC13334_01279, hpit:NCTC13334_01737

Subsystem: Folate biosynthesis